A KEGG organism pathway
Organism: Rickettsia typhi Wilmington (Prokaryotes > Bacteria > Alphaproteobacteria > Rickettsia)
The steps and any description are KEGG's general ones. This genome's genes are matched to them by orthology.

[Interactions and regulation (reference wiring, genes placed by orthology)]
* Potassium cation is linked to envZ (relation type not given).
* envZ activates ompR by phosphorylation.
* Nitrogen is linked to ntrY (relation type not given).
* ntrY activates ntrX by phosphorylation.
* RT0221 [pleC] activates RT0229 [pleD] by phosphorylation.
* RT0229 [pleD] is linked to 3',5'-Cyclic diGMP (relation type not given).

[Genes]
* envZ (RT0412): osmolarity sensor protein EnvZ [K07638; EC 2.7.13.3]
* ompR (RT0413): response regulator protein OmpR [K07659]
* RT0113: serine protease, HtrA/DegQ/DegS family [K04771; EC 3.4.21.107]
* dnaA (RT0589): chromosomal replication initiator protein DnaA [K02313]
* RT0482: conserved hypothetical protein [K01915; EC 6.3.1.2]
* ntrY (RT0603): nitrogen regulation protein NtrY [K13598; EC 2.7.13.3]
* ntrX (RT0550): nitrogen assimilation regulatory protein NtrX [K13599]
* fadA (RT0722): 3-ketoacyl-CoA thiolase [K00626; EC 2.3.1.9]
* RT0221: histidine kinase sensor protein [K07716; EC 2.7.13.3]
* RT0229: response regulator protein [K02488; EC 2.7.7.65]
* czcR (RT0061): transcriptional activator protein CzcR [K13584]
* petA (RT0261): Complex III (mitochondrial electron transport) [K00411; EC 7.1.1.8]
* petB (RT0262): Complex III (mitochondrial electron transport) [K00412]
* fbcH (RT0263): cytochrome c1 heme protein precursor [K00413]
* cycM (RT0245): cytochrome c [K08738]
* cydA (RT0207): cytochrome d ubiquinol oxidase subunit I [K00425; EC 7.1.1.7]
* cydB (RT0208): cytochrome d ubiquinol oxidase subunit II [K00426; EC 7.1.1.7]
* tolC (RT0216): outer membrane protein TolC precursor [K12340]
* rffE (RT0324): UDP-GlcNAc-2-epimerase [K01791; EC 5.1.3.14]

The pathway described above: Two-component system - Rickettsia typhi Wilmington
KEGG pathway rty02020
Class: Environmental Information Processing > Signal transduction
